Galactose Degradation/Leloir Pathway (SMP0428545)

Organism: Prevotella disiens JCM 6334 = ATCC 29426
Category: Metabolite Pathway / Metabolic
Propagated by homology from SMP0000903

Summary
The degradation of galactose, also known as Leloir pathway, requires 3 main enzymes once Beta-D-galactose has been converted to galactose through an Aldose-1-epimerase. These are: galactokinase , galactose-1-phosphate uridylyltransferase and UDP-glucose 4-epimerase. Beta-D-galactose can be uptaken from the environment through a galactose proton symporter. It can also be produced by lactose degradation involving a lactose permease to uptake lactose from the environment and a beta-galactosidase to turn lactose into Beta-D-galactose. Galactose is degraded through the following process: Beta-D-galactose is introduced into the cytoplasm through a galactose proton symporter, or it can be synthesized from an alpha lactose that is introduced into the cytoplasm through a lactose permease. Alpha lactose interacts with water through a beta-galactosidase resulting in a beta-D-glucose and beta-D-galactose. Beta-D-galactose is isomerized into D-galactose. D-Galactose undergoes phosphorylation through a galactokinase, hence producing galactose 1 phosphate. On the other side of the pathway, a gluose-1-phosphate (product of the interaction of alpha-D-glucose 6-phosphate with a phosphoglucomutase resulting in a alpha-D-glucose-1-phosphate, an isomer of Glucose 1-phosphate, or an isomer of Beta-D-glucose 1-phosphate) interacts with UTP and a hydrogen ion in order to produce a uridine diphosphate glucose. This is followed by the interaction of galactose-1-phosphate with an established amount of uridine diphosphate glucose through a galactose-1-phosphate uridylyltransferase, which in turn output a glucose-1-phosphate and a uridine diphosphate galactose. The glucose -1-phosphate is transformed into a uridine diphosphate glucose through UTP--glucose-1-phosphate uridylyltransferase. The product, uridine diphosphate glucose, can undergo a reversible reaction in which it can be turned into uridine diphosphategalactose through an UDP-glucose 4-epimerase, and so the cycle can keep going as long as more lactose or galactose is imported into the cell.